AGORA2 Salmonella enterica subsp enterica serovar Newport str CVM 19449: Heme synthesis
Organism: Salmonella enterica subsp enterica serovar Newport str CVM 19449
9 reactions and 10 genes.

reaction | equation | compartment | EC | gene rule | PMID
FCLTc: Ferrochelatase, Cytosol | Fe2+ + Protoporphyrin → 2 proton + Protoheme | cytosol | - | SEEN449_RS35455 | -
HEMEOS: Heme O synthase | Farnesyl diphosphate + Water + Protoheme → Heme O + Diphosphate | cytosol | 2.5.1.- | SEEN449_RS35210 | -
G1SAT: glutamate-1-semialdehyde aminotransferase | L-Glutamate 1-semialdehyde ⇌ 5-Amino-4-oxopentanoate | cytosol | 5.4.3.8 | SEEN449_RS30105 | -
PPBNGS: Porphobilinogen Synthase | 2 5-Amino-4-oxopentanoate → 2 Water + proton + Porphobilinogen | cytosol | 4.2.1.24 | SEEN449_RS34870 | -
HMBS: Hydroxymethylbilane Synthase | Water + 4 Porphobilinogen → Hydroxymethylbilane + 4 Ammonium | cytosol | 2.5.1.61, 4.3.1.8 | SEEN449_RS24710 | -
UPP3S: Uroporphyrinogen-Iii Synthase | Hydroxymethylbilane → Water + Uroporphyrinogen III | cytosol | 4.2.1.75 | SEEN449_RS24705 or (SEEN449_RS34860 or WP_000107073.1) | -
UPPDC1: Uroporphyrinogen Decarboxylase (Uroporphyrinogen Iii) | 4 proton + Uroporphyrinogen III → 4 Carbon dioxide + Coproporphyrinogen III | cytosol | 4.1.1.37 | SEEN449_RS28910 | -
CPPPGO: Coproporphyrinogen Oxidase (O2 Required) | Coproporphyrinogen III + 2 proton + O2 → 2 Carbon dioxide + 2 Water + Protoporphyrinogen IX | cytosol | 1.3.3.3 | SEEN449_RS32300 | -
UPPDC2b: uroporphyrinogen decarboxylase (uroporphyrinogen I) | UroporphyrinogenI + 4 proton → 4 Carbon dioxide + Coproporphyrinogen I | cytosol | 4.1.1.37 | SEEN449_RS28910 | -